Transport, extracellular in an organism or community that the file does not name
Subsystem of iCR744 (SophiaSantos/DesignOptimizationMicrobialCommunities), a genome-scale metabolic model of an organism or community that the file does not name. It holds 8 reactions.
The model file names no subsystems; reactions are grouped by the subsystem or pathway that their identifiers have in BiGG, VMH, KEGG or MetaCyc, so a group may be only a fragment of its pathway.

1. O2 transport  diffusion (O2t)
   o2 [extra Cellular] ⇌ o2 [cytosol]

2. Citrate transport via succinate antiport (CITt7)
   cit [extra Cellular] + succ [cytosol] → cit [cytosol] + succ [extra Cellular]

3. Glutamate transport via Na, H symport and K antiport (GLUt6)
   glu-L [extra Cellular] + h [extra Cellular] ⇌ h [cytosol] + glu-L [cytosol]

4. Ammonia reversible transport (NH4t)
   nh4 [extra Cellular] ⇌ nh4 [cytosol]

5. Pyruvate transport in via proton symport (PYRt2)
   pyr [extra Cellular] + h [extra Cellular] ⇌ h [cytosol] + pyr [cytosol]

6. ASPt2
   h [extra Cellular] + asp-L [extra Cellular] → h [cytosol] + asp-L [cytosol]

7. CO2 transporter via diffusion (CO2t)
   co2 [extra Cellular] ⇌ co2 [cytosol]

8. Glycolate transport via proton symport, reversible (GLYCLTt2r)
   h [extra Cellular] + glyclt [extra Cellular] ⇌ h [cytosol] + glyclt [cytosol]